Aminoacyl-tRNA biosynthesis in Yarrowia lipolytica CLIB122
Subsystem of blankName (SysBioChalmers/Yarrowia_Multifactor), a genome-scale metabolic model of Yarrowia lipolytica CLIB122. It holds 29 reactions and 26 genes.

reaction | equation | compartment | EC | gene rule | PMID
1042_EXP_1: threonyl-tRNA synthetase | ATP + L-threonine + tRNA(Thr) + 4.41098 prot_Q6CHF9 → diphosphate + AMP + Thr-tRNA(Thr)_C14H24NO12PR2(C5H8O6PR)n | cytoplasm | - | YALI0A09427g | -
1042_EXP_2: threonyl-tRNA synthetase | ATP + L-threonine + tRNA(Thr) + 5.05619 prot_Q6C234 → diphosphate + AMP + Thr-tRNA(Thr)_C14H24NO12PR2(C5H8O6PR)n | cytoplasm | - | YALI0F11231g | -
1043_EXP_1: threonyl-tRNA synthetase | ATP [mitochondrion] + L-threonine [mitochondrion] + tRNA(Thr), mitchondrial [mitochondrion] + 4.41098 prot_Q6CHF9 [cytoplasm] → diphosphate [mitochondrion] + AMP [mitochondrion] + Thr-tRNA(Thr)_C14H24NO12PR2(C5H8O6PR)n [mitochondrion] | several | - | YALI0A09427g | -
1043_EXP_2: threonyl-tRNA synthetase | ATP [mitochondrion] + L-threonine [mitochondrion] + tRNA(Thr), mitchondrial [mitochondrion] + 5.05619 prot_Q6C234 [cytoplasm] → diphosphate [mitochondrion] + AMP [mitochondrion] + Thr-tRNA(Thr)_C14H24NO12PR2(C5H8O6PR)n [mitochondrion] | several | - | YALI0F11231g | -
1066: tyrosyl-tRNA synthetase | ATP + L-tyrosine + tRNA(Tyr) + 2.62669 prot_Q6CBV3 → diphosphate + AMP + Tyr-tRNA(Tyr) | cytoplasm | - | YALI0C15224g | -
1067: tyrosyl-tRNA synthetase | ATP [mitochondrion] + L-tyrosine [mitochondrion] + tRNA(Tyr), mitchondrial [mitochondrion] + 0.263447 prot_Q6C474 [cytoplasm] → diphosphate [mitochondrion] + AMP [mitochondrion] + Tyr-tRNA(Tyr) [mitochondrion] | several | - | YALI0E29139g | -
157: alanyl-tRNA synthetase | L-alanine + ATP + tRNA(Ala) + 0.242211 prot_Q6CFS9 → diphosphate + Ala-tRNA(Ala)_C13H22NO11PR2(C5H8O6PR)n + AMP | cytoplasm | - | YALI0B04180g | -
209: arginyl-tRNA synthetase | ATP + L-arginine + tRNA(Arg) + 0.34731 prot_Q6C5H6 → diphosphate + Arg-tRNA(Arg)_C21H33N9O11PR(C5H8O6PR)n + AMP | cytoplasm | - | YALI0E17985g | -
210: arginyl-tRNA synthetase | L-arginine [mitochondrion] + tRNA(Arg), mitchondrial [mitochondrion] + ATP [mitochondrion] + 0.34731 prot_Q6C5H6 [cytoplasm] → diphosphate [mitochondrion] + Arg-tRNA(Arg)_C21H33N9O11PR(C5H8O6PR)n [mitochondrion] + AMP [mitochondrion] | several | - | YALI0E17985g | -
212: Asparaginyl-tRNA synthetase | ATP + L-asparagine + tRNA(Asn) + 1.60441 prot_Q6C6Z7 → diphosphate + Asn-tRNA(Asn)_C14H23N2O12PR2(C5H8O6PR)n + AMP | cytoplasm | - | YALI0E05005g | -
213: asparaginyl-tRNA synthetase, miotchondrial | L-asparagine [mitochondrion] + tRNA(Asn), mitchondrial [mitochondrion] + ATP [mitochondrion] + 1.46238 prot_Q6C700 [cytoplasm] → diphosphate [mitochondrion] + Asn-tRNA(Asn)_C14H23N2O12PR2(C5H8O6PR)n [mitochondrion] + AMP [mitochondrion] | several | - | YALI0E04939g | -
220: Aspartyl-tRNA synthetase | ATP + L-aspartate + tRNA(Asp) + 0.859834 prot_Q6C868 → diphosphate + Asp-tRNA(Asp)_C14H22NO13PR2(C5H8O6PR)n + AMP | cytoplasm | - | YALI0D22264g | -
221: Aspartyl-tRNA synthetase | L-aspartate [mitochondrion] + tRNA(Asp), mitchondrial [mitochondrion] + ATP [mitochondrion] + 3.01368 prot_Q6C0A5 [cytoplasm] → diphosphate [mitochondrion] + Asp-tRNA(Asp)_C14H22NO13PR2(C5H8O6PR)n [mitochondrion] + AMP [mitochondrion] | several | - | YALI0F26433g | -
313: cysteinyl-tRNA synthetase | ATP + L-cysteine + tRNA(Cys) + 0.16349 prot_Q6C909 → diphosphate + Cys-tRNA(Cys)_C18H26N6O11PSR(C5H8O6PR)n + AMP | cytoplasm | - | YALI0D15268g | -
478: glutaminyl-tRNA synthetase | L-glutamine + ATP + tRNA(Gln) + 4.61993 prot_Q6CD53 → diphosphate + Gln-tRNA(Gln)_C20H29N7O12PR(C5H8O6PR)n + AMP | cytoplasm | - | YALI0C03674g | -
479: glutamyl-tRNA synthetase | ATP + L-glutamate + tRNA(Glu) + 6.39553 prot_Q6C4A4 → diphosphate + Glu-tRNA(Glu)_C20H28N6O13PR(C5H8O6PR)n + AMP | cytoplasm | - | YALI0E28468g | -
480: glutamyl-tRNA synthetase | L-glutamate [mitochondrion] + ATP [mitochondrion] + tRNA(Glu), mitchondrial [mitochondrion] + 7.41351 prot_Q6C5H9 [cytoplasm] → diphosphate [mitochondrion] + AMP [mitochondrion] + Glu-tRNA(Glu)_C20H28N6O13PR(C5H8O6PR)n [mitochondrion] | several | - | YALI0E17919g | -
512: glycyl-tRNA synthetase | ATP + L-glycine + tRNA(Gly) + 5.83282 prot_Q6C5W5 → diphosphate + Gly-tRNA(Gly)_C12H20NO11PR2(C5H8O6PR)n + AMP | cytoplasm | - | YALI0E14597g | -
539: histidyl-tRNA synthetase | ATP + L-histidine + tRNA(His) + 0.419875 prot_Q6C624 → diphosphate + His-tRNA(His)_C16H24N3O11PR2(C5H8O6PR)n + AMP | cytoplasm | - | YALI0E13123g | -
540: histidyl-tRNA synthetase | ATP [mitochondrion] + L-histidine [mitochondrion] + tRNA(His), mitchondrial [mitochondrion] + 0.419875 prot_Q6C624 [cytoplasm] → diphosphate [mitochondrion] + AMP [mitochondrion] + His-tRNA(His)_C16H24N3O11PR2(C5H8O6PR)n [mitochondrion] | several | - | YALI0E13123g | -
711: lysyl-tRNA synthetase | ATP + L-lysine + tRNA(Lys) + 0.406182 prot_Q6C1H2 → diphosphate + Lys-tRNA(Lys) + AMP | cytoplasm | - | YALI0F16291g | -
712: lysyl-tRNA synthetase | ATP [mitochondrion] + L-lysine [mitochondrion] + tRNA(Lys), mitchondrial [mitochondrion] + 0.373894 prot_Q6C814 [cytoplasm] → diphosphate [mitochondrion] + AMP [mitochondrion] + Lys-tRNA(Lys) [mitochondrion] | several | - | YALI0D23639g | -
729: methionyl-tRNA synthetase | ATP + L-methionine + tRNA(Met) + 0.927844 prot_Q6BZY8 → diphosphate + Met-tRNA(Met)_C20H30N6O11PSR(C5H8O6PR)n + AMP | cytoplasm | - | YALI0F29843g | -
730: methionyl-tRNA synthetase | ATP [mitochondrion] + L-methionine [mitochondrion] + tRNA(Met), mitchondrial [mitochondrion] + 0.676389 prot_Q6CAE1 [cytoplasm] → diphosphate [mitochondrion] + AMP [mitochondrion] + Met-tRNA(Met)_C20H30N6O11PSR(C5H8O6PR)n [mitochondrion] | several | - | YALI0D03619g | -
852: phenylalanyl-tRNA synthetase | ATP + L-phenylalanine + tRNA(Phe) + 0.0306859 prot_Q6C4X4 + 0.0255201 prot_Q6C8V7 → diphosphate + AMP + Phe-tRNA(Phe)_C19H26NO11PR2(C5H8O6PR)n | cytoplasm | - | YALI0E22979g and YALI0D16643g | -
853: phenylalanyl-tRNA synthetase | ATP [mitochondrion] + L-phenylalanine [mitochondrion] + tRNA(Phe), mitchondrial [mitochondrion] + 0.0235098 prot_Q6CBI1 [cytoplasm] → diphosphate [mitochondrion] + AMP [mitochondrion] + Phe-tRNA(Phe)_C19H26NO11PR2(C5H8O6PR)n [mitochondrion] | several | - | YALI0C18535g | -
941: prolyl-tRNA synthetase | ATP + L-proline + tRNA(Pro) + 0.822242 prot_Q6C6Z6 → H+_p+1 + diphosphate + AMP + Pro-tRNA(Pro) | cytoplasm | - | YALI0E05027g | -
995_EXP_1: seryl-tRNA synthetase | ATP + L-serine + tRNA(Ser) + 3.71866 prot_Q6CFL2 → diphosphate + AMP + Ser-tRNA(Ser)_C13H22NO12PR2(C5H8O6PR)n | cytoplasm | - | YALI0B05918g | -
995_EXP_2: seryl-tRNA synthetase | ATP + L-serine + tRNA(Ser) + 3.70983 prot_Q6C350 → diphosphate + AMP + Ser-tRNA(Ser)_C13H22NO12PR2(C5H8O6PR)n | cytoplasm | - | YALI0F02629g | -

Genes: YALI0A09427g, YALI0F11231g, YALI0C15224g, YALI0E29139g, YALI0B04180g, YALI0E17985g, YALI0E05005g, YALI0E04939g, YALI0D22264g, YALI0F26433g, YALI0D15268g, YALI0C03674g, YALI0E28468g, YALI0E17919g, YALI0E14597g, YALI0E13123g, YALI0F16291g, YALI0D23639g, YALI0F29843g, YALI0D03619g, YALI0E22979g, YALI0D16643g, YALI0C18535g, YALI0E05027g, YALI0B05918g, YALI0F02629g